A KEGG organism pathway
Organism: Helicobacter pylori BM012A (Prokaryotes > Bacteria > Campylobacterota > Helicobacter)
Genes are placed on KEGG's reference pathway by orthology. The organism may not use every step.

Reactions:
Succinate + Quinone => Fumarate + Hydroquinone. Quinone + Succinate <=> Hydroquinone + Fumarate (R02164, EC 1.3.5.1). Catalysed by succinate dehydrogenase flavoprotein subunit: U063_0532; succinate dehydrogenase iron-sulfur subunit: U063_0531; succinate dehydrogenase subunit C: U063_0533.
Ubiquinone + NADH + H+ => Ubiquinol + NAD+. Ubiquinone + NADH + H+ + 4 H+ <=> Ubiquinol + NAD+ + 4 H+ (R11945, EC 7.1.1.2). Catalysed by NADH-quinone oxidoreductase subunit A: U063_0346; NADH-quinone oxidoreductase subunit B: U063_0345; NADH-quinone oxidoreductase subunit C: U063_0344; NADH-quinone oxidoreductase subunit D: U063_0343; NADH-quinone oxidoreductase subunit E: U063_0342; NADH-quinone oxidoreductase subunit F: U063_0341; NADH-quinone oxidoreductase subunit G: U063_0340; NADH-quinone oxidoreductase subunit H: U063_0339; NADH-quinone oxidoreductase subunit I: U063_0338; NADH-quinone oxidoreductase subunit J: U063_0337; NADH-quinone oxidoreductase subunit K: U063_0336; NADH-quinone oxidoreductase subunit L: U063_0335; NADH-quinone oxidoreductase subunit M: U063_0334; NADH-quinone oxidoreductase subunit N: U063_0333.

Other genes on the map:
U063_1590: Ubiquinol-cytochrome C reductase iron-sulfur subunit [K00411; EC 7.1.1.8]
U063_1591: Ubiquinol--cytochrome c reductase cytochrome B subunit [K00412]
U063_1592: ubiquinol cytochrome C oxidoreductase cytochrome C1 subunit [K00413]
U063_0483: Cytochrome c oxidase subunit CcoN [K00404; EC 7.1.1.9]
U063_0484: Cytochrome c oxidase subunit CcoO [K00405]
U063_0485: Cytochrome c oxidase subunit CcoQ [K00407]
U063_0486: Cytochrome c oxidase subunit CcoP [K00406]
U063_0120: Cytochrome C553 [K08738]
U063_1450: ATP synthase alpha chain [K02111; EC 7.1.2.2, 7.2.2.1]
U063_1448: ATP synthase beta chain [K02112; EC 7.1.2.2, 7.2.2.1]
U063_1449: ATP synthase gamma chain [K02115]
U063_1451: ATP synthase delta chain [K02113]
U063_1447: ATP synthase epsilon chain [K02114]
U063_1132: ATP synthase A chain [K02108]
U063_1452: ATP synthase B chain [K02109]
U063_1453: ATP synthase B' chain [K02109]
U063_0133: ATP synthase C chain [K02110]
U063_0924: Inorganic pyrophosphatase [K01507; EC 3.6.1.1]
U063_1215: Polyphosphate kinase [K00937; EC 2.7.4.1]

The pathway described above: Oxidative phosphorylation - Helicobacter pylori BM012A
KEGG pathway heb00190
Class: Metabolism > Energy metabolism

Modules complete in this genome:
Cytochrome c oxidase, cbb3-type (M00156)
NADH:quinone oxidoreductase, prokaryotes (M00144)
Cytochrome bc1 complex respiratory unit (M00151)
F-type ATPase, prokaryotes and chloroplasts (M00157)
